Pathway: Monobactam biosynthesis - Limnohabitans sp. 103DPR2
KEGG pathway lim00261
Organism: Limnohabitans sp. 103DPR2 (Prokaryotes > Bacteria > Betaproteobacteria > Limnohabitans)
Derived from the reference map by orthology, which does not show that the pathway is active here.
Class: Metabolism > Biosynthesis of other secondary metabolites

Reactions
  L-Aspartate => 4-Phospho-L-aspartate. ATP + L-Aspartate <=> ADP + 4-Phospho-L-aspartate (R00480, EC 2.7.2.4). Catalysed by aspartate kinase: lysC (L103DPR2_02211).
  Sulfate => Adenylyl sulfate. ATP + Sulfate <=> Diphosphate + Adenylyl sulfate (R00529, EC 2.7.7.4). Catalysed by sulfate adenylyltransferase subunit 1: cysN (L103DPR2_01898); sulfate adenylyltransferase subunit 2: cysD (L103DPR2_01897).
  Pyruvate + L-Aspartate 4-semialdehyde => (2S,4S)-4-Hydroxy-2,3,4,5-tetrahydrodipicolinate. L-Aspartate 4-semialdehyde + Pyruvate <=> (2S,4S)-4-Hydroxy-2,3,4,5-tetrahydrodipicolinate + H2O (R10147, EC 4.3.3.7). Catalysed by 4-hydroxy-tetrahydrodipicolinate synthase: dapA (L103DPR2_01429).
  (2S,4S)-4-Hydroxy-2,3,4,5-tetrahydrodipicolinate => 2,3,4,5-Tetrahydrodipicolinate. 2,3,4,5-Tetrahydrodipicolinate + NAD+ + H2O <=> (2S,4S)-4-Hydroxy-2,3,4,5-tetrahydrodipicolinate + NADH + H+ (R04198, EC 1.17.1.8). Catalysed by 4-hydroxy-tetrahydrodipicolinate reductase: dapB (L103DPR2_00124).
  (2S,4S)-4-Hydroxy-2,3,4,5-tetrahydrodipicolinate => 2,3,4,5-Tetrahydrodipicolinate. 2,3,4,5-Tetrahydrodipicolinate + NADP+ + H2O <=> (2S,4S)-4-Hydroxy-2,3,4,5-tetrahydrodipicolinate + NADPH + H+ (R04199, EC 1.17.1.8). Catalysed by 4-hydroxy-tetrahydrodipicolinate reductase: dapB.

Other genes on the map
  asd (L103DPR2_02409): Aspartate-semialdehyde dehydrogenase [K00133; EC 1.2.1.11]
